One subsystem of AGORA2 Klebsiella pneumoniae UHKPC04, a genome-scale metabolic model of Klebsiella pneumoniae UHKPC04, version 2.01: 18 reactions and 9 genes.
Reactions are grouped by the subsystem they have in other AGORA2 strains.

reaction | equation | compartment | EC | gene rule | PMID
Hydrolysis of L-alanyl-L-aspartate | L-alanyl-L-aspartate + H2O <-> L-alanine + L-aspartate | cytoplasm | 3.4.11.23 | HK33_RS15815 or WP_002904806.1 or HK33_RS20275 or HK33_RS26545 or HK33_RS22270 or HK33_RS09845 or HK33_RS24355 or WP_002913953.1 or HK33_RS14380 or HK33_RS24355 | -
Hydrolysis of L-alanyl-L-glutamine | L-alanyl-L-glutamine + H2O <-> L-alanine + L-glutamine | cytoplasm | 3.4.11.23 | HK33_RS20275 or WP_002904806.1 or HK33_RS15815 or HK33_RS26545 or HK33_RS22270 or HK33_RS09845 or HK33_RS24355 or WP_002913953.1 or HK33_RS14380 or HK33_RS24355 | -
Hydrolysis of L-alanyl-L-glutamate | L-alanyl-L-glutamate + H2O <-> L-alanine + L-glutamate | cytoplasm | 3.4.11.23 | HK33_RS20275 or WP_002904806.1 or HK33_RS15815 or HK33_RS26545 or HK33_RS22270 or HK33_RS09845 or HK33_RS24355 or WP_002913953.1 or HK33_RS14380 or HK33_RS24355 | -
Hydrolysis of L-alanylglycine | L-alanylglycine + H2O <-> L-alanine + Glycine | cytoplasm | 3.4.11.23 | HK33_RS20275 or WP_002904806.1 or HK33_RS15815 or HK33_RS26545 or HK33_RS22270 or HK33_RS09845 or HK33_RS24355 or WP_002913953.1 or HK33_RS14380 or HK33_RS24355 | -
Hydrolysis of L-alanyl-L-histidine | L-alanyl-L-histidine + H2O <-> L-alanine + L-histidine | cytoplasm | 3.4.11.23 | HK33_RS20275 or WP_002904806.1 or HK33_RS15815 or HK33_RS26545 or HK33_RS22270 or HK33_RS09845 or HK33_RS24355 or WP_002913953.1 or HK33_RS14380 or HK33_RS24355 | -
Hydrolysis of L-alanyl-L-leucine | L-alanyl-L-leucine + H2O <-> L-alanine + L-leucine | cytoplasm | 3.4.11.23 | HK33_RS20275 or HK33_RS15815 or WP_002904806.1 or HK33_RS26545 or HK33_RS22270 or HK33_RS09845 or HK33_RS24355 or HK33_RS14380 or WP_002913953.1 or HK33_RS24355 | -
Hydrolysis of L-alanyl-L-threonine | L-alanyl-L-threonine + H2O <-> L-alanine + L-threonine | cytoplasm | 3.4.11.23 | HK33_RS15815 or WP_002904806.1 or HK33_RS20275 or HK33_RS26545 or HK33_RS22270 or HK33_RS09845 or HK33_RS24355 or WP_002913953.1 or HK33_RS14380 or HK33_RS24355 | -
Hydrolysis of L-methionyl-L-alanine | H2O + L-methionyl-L-alanine <-> L-alanine + L-methionine | cytoplasm | 3.4.11.23 | HK33_RS20275 or HK33_RS15815 or WP_002904806.1 or HK33_RS26545 or HK33_RS22270 or HK33_RS09845 or HK33_RS24355 or WP_002913953.1 or HK33_RS14380 or HK33_RS24355 | -
Hydrolysis of Glycyl-L-methionine | Glycyl-L-methionine + H2O <-> Glycine + L-methionine | cytoplasm | 3.4.11.23 | HK33_RS20275 or WP_002904806.1 or HK33_RS15815 or HK33_RS26545 or HK33_RS22270 or HK33_RS09845 or HK33_RS24355 or WP_002913953.1 or HK33_RS14380 or HK33_RS24355 | -
Hydrolysis of Glycyl-L-asparagine | Glycyl-L-asparagine + H2O <-> L-asparagine + Glycine | cytoplasm | 3.4.11.23 | HK33_RS15815 or WP_002904806.1 or HK33_RS20275 or HK33_RS26545 or HK33_RS22270 or HK33_RS09845 or HK33_RS24355 or HK33_RS14380 or WP_002913953.1 or HK33_RS24355 | -
Hydrolysis of Glycyl-L-aspartate | Glycyl-L-aspartate + H2O <-> L-aspartate + Glycine | cytoplasm | 3.4.11.23 | HK33_RS20275 or HK33_RS15815 or WP_002904806.1 or HK33_RS26545 or HK33_RS22270 or HK33_RS09845 or HK33_RS24355 or WP_002913953.1 or HK33_RS14380 or HK33_RS24355 | -
Hydrolysis of Glycyl-L-glutamine | Glycyl-L-glutamine + H2O <-> L-glutamine + Glycine | cytoplasm | 3.4.11.23 | HK33_RS15815 or WP_002904806.1 or HK33_RS20275 or HK33_RS26545 or HK33_RS22270 or HK33_RS09845 or HK33_RS24355 or HK33_RS14380 or WP_002913953.1 or HK33_RS24355 | -
Hydrolysis of Glycyl-L-glutamate | Glycyl-L-glutamate + H2O <-> L-glutamate + Glycine | cytoplasm | 3.4.11.23 | HK33_RS15815 or WP_002904806.1 or HK33_RS20275 or HK33_RS26545 or HK33_RS22270 or HK33_RS09845 or HK33_RS24355 or WP_002913953.1 or HK33_RS14380 or HK33_RS24355 | -
Hydrolysis of Glycylleucine | Glycylleucine + H2O <-> Glycine + L-leucine | cytoplasm | 3.4.11.2 | WP_002904806.1 or HK33_RS15815 or HK33_RS20275 or HK33_RS26545 or HK33_RS22270 or HK33_RS09845 or HK33_RS24355 or WP_002913953.1 or HK33_RS14380 or HK33_RS24355 | -
Hydrolysis of Glycylphenylalanine | Glycylphenylalanine + H2O <-> Glycine + L-phenylalanine | cytoplasm | 3.4.11.2 | HK33_RS15815 or WP_002904806.1 or HK33_RS20275 or HK33_RS26545 or HK33_RS22270 or HK33_RS09845 or HK33_RS24355 or WP_002913953.1 or HK33_RS14380 or HK33_RS24355 | -
Hydrolysis of Prolylglycine | Glycylproline + H2O <-> Glycine + L-proline | cytoplasm | 3.4.13.18 | HK33_RS15815 or WP_002904806.1 or HK33_RS20275 or HK33_RS26545 or HK33_RS22270 or HK33_RS09845 or HK33_RS24355 or HK33_RS14380 or WP_002913953.1 or HK33_RS24355 | -
Hydrolysis of Glycyl-L-tyrosine | Glycyl-L-tyrosine + H2O <-> Glycine + L-tyrosine | cytoplasm | 3.4.11.23 | WP_002904806.1 or HK33_RS15815 or HK33_RS20275 or HK33_RS26545 or HK33_RS22270 or HK33_RS09845 or HK33_RS24355 or WP_002913953.1 or HK33_RS14380 or HK33_RS24355 | -
Gly-Cys aminopeptidase | Gly-Cys + H2O -> L-cysteine + Glycine | cytoplasm | - | HK33_RS15815 or WP_002904806.1 or HK33_RS20275 or HK33_RS26545 or HK33_RS22270 or HK33_RS09845 or HK33_RS24355 or HK33_RS14380 or WP_002913953.1 or HK33_RS24355 | -

Genes: HK33_RS15815, WP_002904806.1, HK33_RS20275, HK33_RS26545, HK33_RS22270, HK33_RS09845, HK33_RS24355, WP_002913953.1, HK33_RS14380

Subsystem: Peptide metabolism